HeriocheirGB1 (maureencarey/paradigm): genome-scale metabolic model of an organism or community that the file does not name
File with_biomass_HeriocheirGB1.xml in the GitHub repository maureencarey/paradigm.

The model has 507 reactions, 608 metabolites and 110 genes. Metabolites by compartment: cytosol 470, extracellular space 129, periplasm 8, extracellular 1.
The model file names no subsystems; reactions are grouped by the subsystem or pathway that their identifiers have in BiGG, VMH, KEGG or MetaCyc, so a group may be only a fragment of its pathway.

Subsystems (reactions, genes):
- Exchange and demand reactions: 131, 0
- Transport: 101, 17
- Transport, extracellular: 40, 3
- Reactions with no subsystem: 27, 11
- Cell Envelope Biosynthesis: 26, 5
- Glycerophospholipid metabolism: 21, 5
- tRNA charging: 20, 23
- Nucleotide Salvage Pathway: 20, 9
- Cofactor and Prosthetic Group Biosynthesis: 20, 12
- Phospholipid Biosynthesis: 7, 5
- Transport, Inner Membrane: 7, 1
- Glycerolipid metabolism: 7, 2
- Oxidative Phosphorylation: 6, 7
- Fatty acid activation: 6, 1
- Alternate Carbon Metabolism: 5, 4
- Lipid & Cell Wall Metabolism: 4, 3
- Fatty Acid Metabolism: 4, 1
- Glycolysis / Gluconeogenesis: 3, 2
- Folate biosynthesis: 3, 1
- Biomass and maintenance functions: 2, 4
- Cysteine Metabolism: 2, 6
- Glycine and Serine Metabolism: 2, 2
- Glutathione metabolism: 2, 1
- Nucleotides: 2, 2
- Pentose phosphate pathway: 2, 1
- Methionine Metabolism: 2, 1
- One carbon pool by folate: 2, 1
- Aminosugars metabolism: 1, 1
- Glutamate metabolism: 1, 1
- iron metabolism: 1, 3
- ATP-driven transport: 1, 1
- Nitrogen metabolism: 1, 1
- Lipids: 1, 1
- ROS Detoxification: 1, 1
- Cofactor and Prosthetic Group Metabolism: 1, 1
- Riboflavin metabolism: 1, 1
- Cholesterol metabolism: 1, 1
- tRNA Metabolism: 1, 1
- Threonine and Lysine Metabolism: 1, 1
- Methylglyoxal Metabolism: 1, 1
- Fructose and mannose metabolism: 1, 1
- Purine metabolism: 1, 1
- Phospholipid Metabolism: 1, 1
- Sphingolipid metabolism: 1, 2
- Polyprenyl Metabolism: 1, 1
- Quinone Biosynthesis: 1, 1
- Arginine and proline metabolism: 1, 2
- Anaplerotic Reactions: 1, 1
- Purine and Pyrimidine Biosynthesis: 1, 1
- Translation: 1, 1
- Central Metabolism: 1, 1
- Alternate Carbon, Butanediol Metabolism: 1, 1
- Fatty Acid Degradation: 1, 0
- Fatty acid synthesis: 1, 0
- Selenoamino acid metabolism: 1, 0
- Pyruvate metabolism;Glyoxylate metabolism: 1, 0
- Phosphoglycerolipid metabolism: 1, 0
- Energy Metabolism: 1, 0
- Amino acids and related molecules: 1, 0
- Intracellular demand: 1, 0

Biomass reaction generic_biomass: 0.1364 L-Alanine + 0.1349 L-Arginine + 0.6245 L-Asparagine + 0.2994 L-Aspartate + 60.01 ATP + 0.0674 L-Cysteine + 0.1353 L-Glutamine + 0.3505 L-Glutamate + 0.1827 Glycine + 0.1063 L-Histidine + 0.3566 L-Isoleucine + 0.3405 L-Leucine + 0.5124 L-Lysine + 0.1019 L-Methionine + 0.1823 L-Phenylalanine + 0.1085 L-Proline + 0.3055 L-Serine + 0.2045 L-Threonine + 0.02095 L-Tryptophan + 0.1379 L-Tyrosine + 0.203 L-Valine => 59.81 ADP + biomass + 59.81 H+ + 59.806 Phosphate

Biomass reaction protein aggregate reaction for biomass: 0.1364 L-Alanyl-tRNA(Ala) + 0.1349 L-Arginyl-tRNA(Arg) + 0.6245 L-Asparaginyl-tRNA(Asn) + 0.2994 L-Aspartyl-tRNA(Asp) + 0.0674 L-Cysteinyl-tRNA(Cys) + 0.1 N Formylmethionyl tRNA + 0.1353 L-Glutaminyl-tRNA(Gln) + 0.3505 L-Glutamyl-tRNA(Glu) + 0.1827 Glycyl-tRNA(Gly) + 0.1063 L-Histidyl-tRNA(His) + 0.3566 L-Isoleucyl-tRNA(Ile) + 0.3405 L-Leucyl-tRNA(Leu) + 0.5124 L-Lysine-tRNA (Lys) + 0.1019 L-Methionyl-tRNA (Met) + 0.1823 L-Phenylalanyl-tRNA(Phe) + 0.1085 L-Prolyl-tRNA(Pro) + 0.3055 L-Seryl-tRNA(Ser) + 0.2045 L-Threonyl-tRNA(Thr) + 0.02095 L-Tryptophanyl-tRNA(Trp) + 0.1379 L-Tyrosyl-tRNA(Tyr) + 0.203 L-Valyl-tRNA(Val) => protein